Cardiolipin Biosynthesis CL(i-14:0/i-13:0/a-17:0/a-15:0) (SMP0062025, PW062977)

Organism: Homo sapiens
Category: Disease

Summary
Cardiolipin (CL) is an important component of the inner mitochondrial membrane where it constitutes about 20% of the total lipid composition. It is essential for the optimal function of numerous enzymes that are involved in mitochondrial energy metabolism. (Wikipedia) Cardiolipin biosynthesis occurs mainly in the mitochondria, but there also exists an alternative synthesis route for CDP-diacylglycerol that takes place in the endoplasmic reticulum. This second route may supplement this pathway. All membrane-localized enzymes are coloured dark green in the image. First, dihydroxyacetone phosphate (or glycerone phosphate) from glycolysis is used by the cytosolic enzyme glycerol-3-phosphate dehydrogenase [NAD(+)] to synthesize sn-glycerol 3-phosphate. Second, the mitochondrial outer membrane enzyme glycerol-3-phosphate acyltransferase esterifies an acyl-group to the sn-1 position of sn-glycerol 3-phosphate to form 1-acyl-sn-glycerol 3-phosphate (lysophosphatidic acid or LPA). Third, the enzyme 1-acyl-sn-glycerol-3-phosphate acyltransferase converts LPA into phosphatidic acid (PA or 1,2-diacyl-sn-glycerol 3-phosphate) by esterifying an acyl-group to the sn-2 position of the glycerol backbone. PA is then transferred to the inner mitochondrial membrane to continue cardiolipin synthesis. Fourth, magnesium-dependent phosphatidate cytidylyltransferase catalyzes the conversion of PA into CDP-diacylglycerol. Fifth, CDP-diacylglycerol--glycerol-3-phosphate 3-phosphatidyltransferase synthesizes phosphatidylglycerophosphate (PGP). Sixth, phosphatidylglycerophosphatase and protein-tyrosine phosphatase dephosphorylates PGP to form phosphatidylglycerol (PG). Last, cardiolipin synthase catalyzes the synthesis of cardiolipin by transferring a phosphatidyl group from a second CDP-diacylglycerol to PG. It requires a divalent metal cation cofactor. Newly synthesized cardiolipins undergo remodeling, a process carried out by the enzyme tafazzin. A mutated tafazzin gene disrupts this post-synthetic remodeling and causes Barth syndrome (BTHS), an X-linked human disease (PMID: 16973164). BTHS patients seem to lack acyl specificity and consequently, many potential cardiolipin species can exist (PMID: 16226238).

Reactions
1. NADH + Dihydroxyacetone phosphate + Hydrogen Ion => NAD + Glycerol 3-phosphate; catalyst: Glycerol-3-phosphate dehydrogenase [NAD(+)], cytoplasmic (GPD1)
2. Isotetradecanoyl-CoA + Glycerol 3-phosphate => Coenzyme A + LPA(i-14:0/0:0); catalyst: Glycerol-3-phosphate acyltransferase 1, mitochondrial (GPAM)
3. LPA(i-14:0/0:0) + Isotridecanoyl-CoA => PA(i-14:0/i-13:0) + Coenzyme A; catalyst: 1-acyl-sn-glycerol-3-phosphate acyltransferase epsilon (AGPAT5)
4. PA(i-14:0/i-13:0) + Cytidine triphosphate => CDP-DG(i-14:0/i-13:0) + Pyrophosphate; catalyst: Phosphatidate cytidylyltransferase 2 (CDS2); EC 2.7.7.41
5. CDP-DG(i-14:0/i-13:0) + Glycerol 3-phosphate => Cytidine monophosphate + PGP(i-14:0/i-13:0); catalyst: CDP-diacylglycerol--glycerol-3-phosphate 3-phosphatidyltransferase, mitochondrial (PGS1); EC 2.7.8.5
6. Water + PGP(i-14:0/i-13:0) => PG(i-14:0/i-13:0) + Phosphate; catalyst: Phosphatidylglycerophosphatase and protein-tyrosine phosphatase 1 (PTPMT1)
7. PG(i-14:0/i-13:0) + CDP-DG(a-17:0/a-15:0) => Cytidine monophosphate + CL(i-14:0/i-13:0/a-17:0/a-15:0); catalyst: Cardiolipin synthase (CRLS1)

Linked pathways
Glycolysis via Dihydroxyacetone phosphate

Proteins
Phosphatidate cytidylyltransferase 2 (CDS2, O95674); Cardiolipin synthase (CRLS1, Q9UJA2); CDP-diacylglycerol--glycerol-3-phosphate 3-phosphatidyltransferase, mitochondrial (PGS1, Q32NB8); Glycerol-3-phosphate acyltransferase 1, mitochondrial (GPAM, Q9HCL2); Glycerol-3-phosphate dehydrogenase [NAD(+)], cytoplasmic (GPD1, P21695); Phosphatidylglycerophosphatase and protein-tyrosine phosphatase 1 (PTPMT1, Q8WUK0); 1-acyl-sn-glycerol-3-phosphate acyltransferase epsilon (AGPAT5, Q9NUQ2)

Metabolites
CDP-DG(a-17:0/a-15:0); CDP-DG(i-14:0/i-13:0); CL(i-14:0/i-13:0/a-17:0/a-15:0); Coenzyme A; Cytidine monophosphate; Cytidine triphosphate; Dihydroxyacetone phosphate; Glycerol 3-phosphate; Hydrogen Ion; Isotetradecanoyl-CoA; Isotridecanoyl-CoA; LPA(i-14:0/0:0); NAD; NADH; PA(i-14:0/i-13:0); PG(i-14:0/i-13:0); PGP(i-14:0/i-13:0); Phosphate; Pyrophosphate; Water

References
PMID 16678169, PMID 21173190, PMID 22409430, PMID 18238778, PMID 16460752, PMID 24549054, PMID 7772607, PMID 14702039, PMID 17974005